Heme synthesis in Bacillus cereus BAG4X12 1
Subsystem of AGORA2 Bacillus cereus BAG4X12 1, a genome-scale metabolic model of Bacillus cereus BAG4X12 1, version 2.01. It holds 10 reactions and 16 genes.

1. glutamate-1-semialdehyde aminotransferase (G1SAT), EC 5.4.3.8
   L-Glutamate 1-semialdehyde <=> 5-Amino-4-oxopentanoate  (cytosol)
   Genes: IE9_RS01720 or IE9_RS20990

2. Porphobilinogen Synthase (PPBNGS), EC 4.2.1.24
   2 5-Amino-4-oxopentanoate => 2 H2O + H+ + Porphobilinogen  (cytosol)
   Genes: IE9_RS20995

3. Hydroxymethylbilane Synthase (HMBS), EC 2.5.1.61, 4.3.1.8
   H2O + 4 Porphobilinogen => Hydroxymethylbilane + 4 Ammonium  (cytosol)
   Genes: IE9_RS21005

4. Uroporphyrinogen-Iii Synthase (UPP3S), EC 4.2.1.75
   Hydroxymethylbilane => H2O + Uroporphyrinogen III  (cytosol)
   Genes: (IE9_RS21000 or IE9_RS09520 or WP_000992354.1) or (IE9_RS10275 or WP_000598123.1)

5. Uroporphyrinogen Decarboxylase (Uroporphyrinogen Iii) (UPPDC1), EC 4.1.1.37
   4 H+ + Uroporphyrinogen III => 4 CO2 + Coproporphyrinogen III  (cytosol)
   Genes: IE9_RS04620

6. Coproporphyrinogen Oxidase (O2 Required) (CPPPGO), EC 1.3.3.3
   Coproporphyrinogen III + 2 H+ + O2 => 2 CO2 + 2 H2O + Protoporphyrinogen IX  (cytosol)
   Genes: IE9_RS20265

7. protoporphyrin hydrolase (PPPH), EC 1.3.3.4
   3 O2 + 2 Protoporphyrinogen IX => 6 H2O + 2 Protoporphyrin  (cytosol)
   Genes: IE9_RS10580 or IE9_RS04630

8. Ferrochelatase, Cytosol (FCLTc)
   Fe2+ + Protoporphyrin => 2 H+ + Protoheme  (cytosol)
   Genes: IE9_RS04625 or IE9_RS04975

9. Heme O synthase (HEMEOS), EC 2.5.1.-
   Farnesyl diphosphate + H2O + Protoheme => Heme O + Diphosphate  (cytosol)
   Genes: IE9_RS18360

10. uroporphyrinogen decarboxylase (uroporphyrinogen I) (UPPDC2b), EC 4.1.1.37
   UroporphyrinogenI + 4 H+ => 4 CO2 + Coproporphyrinogen I  (cytosol)
   Genes: IE9_RS04620